861.5 (emmamglass/Bacterial_Pathogens_GENRE_Database): Lysine biosynthesis
Organism: Fusobacterium ulcerans
11 reactions and 28 genes.
The model file names no subsystems; reactions are grouped by the subsystem or pathway that their identifiers have in BiGG, VMH, KEGG or MetaCyc, so a group may be only a fragment of its pathway.
Identifiers like fva:FV113G1_24720 are KEGG genes, often of other species, which seem to stand in for this genome's matching genes.

reaction | equation | compartment | EC | gene rule | PMID
rxn01973_c: N-Succinyl-LL-2,6-diaminoheptanedioate amidohydrolase | N-Succinyl-L-2,6-diaminopimelate + H2O <-> Succinate + LL-2,6-Diaminopimelate | cytosol | 3.5.1.18 | fva:FV113G1_24720 or ful:C4N20_01805 or skl:C7J89_02830 or ful:C4N20_12145 or fva:FV113G1_02270 or bcoh:BC6307_06000 or sagq:EP23_08885 or ful:C4N20_06005 or ful:C4N20_00900 or sxo:SXYL_00109 | -
rxn01972_c: N6-Acetyl-LL-2,6-diaminoheptanedioate amidohydrolase | N-acetyl-LL-2,6-diaminopimelate + H2O <-> LL-2,6-Diaminopimelate + Acetate | cytosol | 3.5.1.47 | cdf:CD630_32210 | -
rxn27789_c: DAPE | LL-2,6-Diaminopimelate <-> meso-2,6-Diaminopimelate | cytosol | 5.1.1.7 | ful:C4N20_00440 | -
rxn27788_c: DAP-decarboxylase | meso-2,6-Diaminopimelate + H+ -> CO2 + L-Lysine | cytosol | 4.1.1.20 | ful:C4N20_14485 or ful:C4N20_00455 or caer:CSV91_01285 | -
rxn02011_c: Udp-N-Acetylmuramoyl-L-Alanyl-D-Glutamate:(L)-Meso-2,6-Diaminoheptanedioate Gamma-Ligase (Adp-Forming) | ATP + meso-2,6-Diaminopimelate + UDP-N-acetylmuramoyl-L-alanyl-D-glutamate -> UDP-N-acetylmuramoyl-L-alanyl-D-gamma-glutamyl-meso-2-6-diaminopimelate + ADP + Phosphate + H+ | cytosol | 6.3.2.13 | dvn:HQ394_11135 or ful:C4N20_07725 | -
rxn13914_c: UDP-N-acetylmuramoyl-L-alanyl-D-glutamyl-meso-2,6-diaminopimeloyl-D-alanyl-D-alanine synthetase | Ala-Ala + UDP-N-acetylmuramoyl-L-alanyl-D-gamma-glutamyl-meso-2-6-diaminopimelate + ATP <-> UDP-N-acetylmuramoyl-L-alanyl-D-glutamyl-6-carboxy-L-lysyl-D-alanyl- D-alanine + ADP + Phosphate + H+ | cytosol | 6.3.2.10, 6.3.2.15 | halk:CUU95_12670 or hmo:HM1_1592 or ful:C4N20_06430 or slac:SKTS_14590 | -
rxn17384_c: 2-Aminoadipic Aminotransferase | L-2-Aminoadipate + 2-Oxoglutarate <-> 2-Oxoadipate + L-Glutamate | cytosol | 2.6.1.39 | has:Halsa_2304 or ful:C4N20_08565 or ful:C4N20_11340 | -
rxn03086_c: Acetyl-L,L-diaminopimelate aminotransferase | N-acetyl-LL-2,6-diaminopimelate + 2-Oxoglutarate <-> L-Glutamate + L-2-Acetamido-6-oxopimelate | cytosol | 2.6.1.- | ful:C4N20_04130 | -
rxn03030_c: Acetyl-CoA:L-2,3,4,5-tetrahydrodipicolinate N2-acetyltransferase | tetrahydrodipicolinate + H2O + Acetyl-CoA <-> L-2-Acetamido-6-oxopimelate + CoA | cytosol | 2.3.1.89 | fri:FraEuI1c_6084 or ful:C4N20_04135 | -
rxn27816_c: (S)-2,3,4,5-tetrahydropyridine-2,6-dicarboxylate:NAD(P)+ oxidoreductase | NAD + tetrahydrodipicolinate <-> Dihydrodipicolinate + NADH + H+ | cytosol | 1.3.1.26 | ful:C4N20_04140 | -
rxn27815_c: (S)-2,3,4,5-tetrahydropyridine-2,6-dicarboxylate:NAD(P)+ oxidoreductase | NADP + tetrahydrodipicolinate <-> NADPH + H+ + Dihydrodipicolinate | cytosol | 1.3.1.26 | ful:C4N20_04140 | -

Genes: fva:FV113G1_24720, ful:C4N20_01805, skl:C7J89_02830, ful:C4N20_12145, fva:FV113G1_02270, bcoh:BC6307_06000, sagq:EP23_08885, ful:C4N20_06005, ful:C4N20_00900, sxo:SXYL_00109, has:Halsa_2304, ful:C4N20_08565, ful:C4N20_11340, fri:FraEuI1c_6084, ful:C4N20_04135, halk:CUU95_12670, hmo:HM1_1592, ful:C4N20_06430, slac:SKTS_14590, ful:C4N20_14485, ful:C4N20_00455, caer:CSV91_01285, ful:C4N20_04140, ful:C4N20_04130, dvn:HQ394_11135, ful:C4N20_07725, cdf:CD630_32210, ful:C4N20_00440